Oxidative Phosphorylation in Paenibacillus antibioticophila GD11
Subsystem of EMBL GEMs Paenibacillus antibioticophila GD11, a genome-scale metabolic model of Paenibacillus antibioticophila GD11. It holds 7 reactions and 19 genes.
The model file names no subsystems; reactions are grouped by the subsystem or pathway that their identifiers have in BiGG, VMH, KEGG or MetaCyc, so a group may be only a fragment of its pathway.

1. Calcium transport via ABC system, EC 3.6.3.8
   ATP [cytosol] + H2O [cytosol] + Calcium [extracellular space] => ADP [cytosol] + Calcium [cytosol] + H+ [cytosol] + Phosphate [cytosol]
   Genes: WP_044479642.1

2. NADPH Quinone Reductase (Ubiquinone-8)
   H+ + NADPH + Ubiquinone-8 => NADP+ + Ubiquinol-8  (cytosol)
   Genes: WP_044482573.1 or WP_049895160.1

3. NADPH Quinone Reductase (Menaquinone-8)
   H+ + Menaquinone 8 + NADPH => Menaquinol 8 + NADP+  (cytosol)
   Genes: WP_044482573.1

4. NAD transhydrogenase, EC 1.6.1.3
   NAD+ + NADPH => NADH + NADP+  (cytosol)
   Genes: WP_044479693.1

5. Nitrite Reductase (NADH), EC 1.7.1.4
   5 H+ + 3 NADH + Nitrite => 2 H2O + 3 NAD+ + Ammonium  (cytosol)
   Genes: WP_044477119.1 and WP_044477120.1

6. QRr
   H+ + NADPH + Ubiquinone => NADP+ + Ubiquinol  (cytosol)
   Genes: WP_044482050.1

7. Thioredoxin reductase (NADPH), EC 1.8.1.9
   H+ + NADPH + Oxidized thioredoxin => NADP+ + Reduced thioredoxin  (cytosol)
   Genes: WP_044477825.1 or WP_044478458.1 or WP_044480541.1 or WP_044480910.1 or WP_044481275.1 or WP_044481895.1 or WP_044481909.1 or WP_044481980.1 or WP_044482264.1 or WP_044482658.1 or (WP_044478615.1 and WP_044482264.1) or (WP_044481884.1 and WP_044482264.1)

Genes: WP_044479642.1, WP_044482573.1, WP_049895160.1, WP_044479693.1, WP_044477119.1, WP_044477120.1, WP_044482050.1, WP_044477825.1, WP_044478458.1, WP_044480541.1, WP_044480910.1, WP_044481275.1, WP_044481895.1, WP_044481909.1, WP_044481980.1, WP_044482264.1, WP_044482658.1, WP_044478615.1, WP_044481884.1